One subsystem of bg11-EX_photon_e:5.41-1_b_sunrise_30Context_Model (extrevaro/e-merlin), a genome-scale metabolic model of an organism or community that the file does not name: 4 reactions and 4 genes.
The model file names no subsystems; reactions are grouped by the subsystem or pathway that their identifiers have in BiGG, VMH, KEGG or MetaCyc, so a group may be only a fragment of its pathway.

- 4 Hydroxy 2 oxoglutarate C5H4O6 <-> Pyruvate + Glyoxylate in the cytosol. 2-dehydro-3-deoxy-phosphogluconate aldolase (EC 4.1.3.16, 4.1.3.42), encoded by SGL_RS15700.
- Glyoxylate + L-Serine <-> Glycine + Hydroxypyruvate in the cytosol. Serine-glyoxilate aminotransferase (EC 2.6.1.45), encoded by SGL_RS11200.
- H2O + O2 + Glyoxylate <-> H+ + Hydrogen peroxide + Oxalate in the cytosol. Glyoxylate dehydrogenase (EC 1.2.3.5), encoded by SGL_RS11230.
- 2 Ferricytochrome c6 [periplasm] + Formate [cytosol] -> H+ [cytosol] + CO2 [cytosol] + 2 Ferrocytochrome c6 [periplasm]. Formate Dehydrogenase (ferrocytochrome c6) (periplasm), encoded by SGL_RS06885.

Subsystem: Glyoxylate and dicarboxylate metabolism